One subsystem of halo_keggmodel_1 (Halo-GEM), a genome-scale metabolic model of an organism that the file does not name: 3 reactions and 1 gene.

reaction | equation | compartment | EC | gene rule | PMID
R07809_c | H2O + G13074 <=> N-Acetyl-D-glucosamine + G01391 | system | 3.2.1.52 | g3682 | -
R10831 | H2O + G00711 <=> N-Acetyl-D-glucosamine + G10008 | system | 3.2.1.52 | g3682 | -
R07810_c | H2O + G13073 <=> N-Acetyl-D-glucosamine 6-sulfate + G01391 | system | 3.2.1.52 | g3682 | -

Subsystem: Glycosaminoglycan degradation